Ascorbate and aldarate metabolism in Mycobacterium colombiense CECT 3035
Subsystem of 1041522.3 (emmamglass/ProbioticsAndWomensHealth), a genome-scale metabolic model of Mycobacterium colombiense CECT 3035. It holds 5 reactions and 27 genes.
The model file names no subsystems; reactions are grouped by the subsystem or pathway that their identifiers have in BiGG, VMH, KEGG or MetaCyc, so a group may be only a fragment of its pathway.
Gene identifiers with a prefix, such as sld:T261_0279, appear to be sequence matches in KEGG and can belong to other species.

1. D-Glucuronolactone:NAD+ oxidoreductase, EC 1.2.1.3
   Glucurone + 2 H2O + NAD <=> D-Glucarate + NADH + 3 H+  (cytosol)
   Genes: sld:T261_0279 or mchi:AN480_14990 or mgo:AFA91_08340 or rop:ROP_pROB01-04030 or mmal:CKJ54_08205 or mmm:W7S_08775 or mid:MIP_05100 or mit:OCO_12500 or mrh:MycrhN_1617 or bxe:Bxe_A0172 or mia:OCU_08010 or mia:OCU_17300 or mpa:MAP_0602 or mchi:AN480_06985 or mhas:MHAS_03168 or azl:AZL_b06190 or mia:OCU_13130 or mfj:MFLOJ_30930 or mfj:MFLOJ_32720 or mft:XA26_02710 or myo:OEM_41570

2. L-ascorbate 6-phosphate lactonase, EC 3.1.1.-
   L-Ascorbate 6-phosphate + H2O <=> 3-keto-L-gulonate-6-phosphate  (cytosol)
   Genes: plut:EI981_01725 or plh:VT85_18200

3. L-Gulono-1,4-lactone lactonohydrolase, EC 3.1.1.17, 3.1.1.25
   L-Gulonolactone + H2O <=> Gulonate + H+  (cytosol)
   Genes: pmob:HG718_02890 or axe:P40_15360

4. L-Galactose:Nad+ 1-Oxidoreductase, EC 1.1.1.122, 1.1.1.316
   L-Galactose + NAD <=> L-Galactono-1,4-lactone + NADH + H+  (cytosol)
   Genes: mchi:AN480_06205

5. D-galactarate hydro-lyase, EC 4.2.1.42
   D-Mucic acid => 5-Dehydro-4-deoxy-D-glucarate + H2O  (cytosol)
   Genes: pmad:BAY61_06940